One subsystem of AGORA2 Escherichia coli EC4100B, a genome-scale metabolic model of Escherichia coli EC4100B, version 2.01: 8 reactions and 10 genes.

1. Ferrochelatase, Cytosol
   Fe2+ + Protoporphyrin => 2 H+ + Protoheme  (cytosol)
   Genes: ECOL_RS18500

2. Heme O synthase, EC 2.5.1.-
   Farnesyl diphosphate + H2O + Protoheme => Heme O + Diphosphate  (cytosol)
   Genes: ECOL_RS18735

3. glutamate-1-semialdehyde aminotransferase, EC 5.4.3.8
   L-Glutamate 1-semialdehyde <=> 5-Amino-4-oxopentanoate  (cytosol)
   Genes: ECOL_RS14380

4. Porphobilinogen Synthase, EC 4.2.1.24
   2 5-Amino-4-oxopentanoate => 2 H2O + H+ + Porphobilinogen  (cytosol)
   Genes: ECOL_RS19025 or WP_000444001.1

5. Hydroxymethylbilane Synthase, EC 2.5.1.61, 4.3.1.8
   H2O + 4 Porphobilinogen => Hydroxymethylbilane + 4 Ammonium  (cytosol)
   Genes: ECOL_RS03640

6. Uroporphyrinogen-Iii Synthase, EC 4.2.1.75
   Hydroxymethylbilane => H2O + Uroporphyrinogen III  (cytosol)
   Genes: ECOL_RS03635 or (WP_001275861.1 or ECOL_RS16120)

7. Uroporphyrinogen Decarboxylase (Uroporphyrinogen Iii), EC 4.1.1.37
   4 H+ + Uroporphyrinogen III => 4 CO2 + Coproporphyrinogen III  (cytosol)
   Genes: ECOL_RS09310

8. uroporphyrinogen decarboxylase (uroporphyrinogen I), EC 4.1.1.37
   UroporphyrinogenI + 4 H+ => 4 CO2 + Coproporphyrinogen I  (cytosol)
   Genes: ECOL_RS09310

Subsystem: Heme synthesis